Pentose phosphate pathway in Clostridium formicaceticum ATCC 27076
Subsystem of EMBL GEMs Clostridium formicaceticum ATCC 27076, a genome-scale metabolic model of Clostridium formicaceticum ATCC 27076. It holds 13 reactions and 13 genes.
The model file names no subsystems; reactions are grouped by the subsystem or pathway that their identifiers have in BiGG, VMH, KEGG or MetaCyc, so a group may be only a fragment of its pathway.

1. 6-phosphogluconate dehydratase, EC 4.2.1.12
   6-Phospho-D-gluconate -> 2-Dehydro-3-deoxy-D-gluconate 6-phosphate + H2O  (cytosol)
   Genes: WP_070963283.1

2. 2-dehydro-3-deoxy-phosphogluconate aldolase, EC 4.1.2.55
   2-Dehydro-3-deoxy-D-gluconate 6-phosphate -> Glyceraldehyde 3-phosphate + Pyruvate  (cytosol)
   Genes: WP_070966937.1

3. Transaldolase, EC 2.2.1.2
   Glyceraldehyde 3-phosphate + Sedoheptulose 7-phosphate <-> D-Erythrose 4-phosphate + D-Fructose 6-phosphate  (cytosol)
   Genes: WP_070965521.1

4. Sedoheptulose 1,7-bisphosphate D-glyceraldehyde-3-phosphate-lyase, EC 4.1.2.13
   Sedoheptulose 1,7-bisphosphate <-> Dihydroxyacetone phosphate + D-Erythrose 4-phosphate  (cytosol)

5. Transketolase, EC 2.2.1.1
   D-Erythrose 4-phosphate + D-Xylulose 5-phosphate <-> D-Fructose 6-phosphate + Glyceraldehyde 3-phosphate  (cytosol)
   Genes: WP_070963462.1 or (WP_070963812.1 and WP_070972904.1)

6. Transketolase, EC 2.2.1.1
   Alpha-D-Ribose 5-phosphate + D-Xylulose 5-phosphate <-> Glyceraldehyde 3-phosphate + Sedoheptulose 7-phosphate  (cytosol)
   Genes: WP_070963462.1 or (WP_070963812.1 and WP_070972904.1)

7. Phosphofructokinase (s7p), EC 2.7.1.11
   ATP + Sedoheptulose 7-phosphate -> ADP + H+ + Sedoheptulose 1,7-bisphosphate  (cytosol)
   Genes: WP_070963683.1

8. Glucose 6-phosphate dehydrogenase, EC 1.1.1.49
   D-Glucose 6-phosphate + Nicotinamide adenine dinucleotide phosphate <-> 6-phospho-D-glucono-1,5-lactone + H+ + Nicotinamide adenine dinucleotide phosphate - reduced  (cytosol)
   Genes: WP_070971052.1

9. Glucose 6 phosphate isomerase, EC 5.3.1.9
   D-Glucose 6-phosphate <-> Beta D glucose 6 phosphate  (cytosol)
   Genes: WP_070967294.1

10. Beta-D-Glucose-6-phosphate NADP+ 1-oxoreductase, EC 1.1.1.49
   Nicotinamide adenine dinucleotide phosphate + Beta D glucose 6 phosphate -> 6-phospho-D-glucono-1,5-lactone + H+ + Nicotinamide adenine dinucleotide phosphate - reduced  (cytosol)
   Genes: WP_070971052.1

11. Phosphogluconate dehydrogenase, EC 1.1.1.44
   6-Phospho-D-gluconate + Nicotinamide adenine dinucleotide phosphate -> CO2 + Nicotinamide adenine dinucleotide phosphate - reduced + D-Ribulose 5-phosphate  (cytosol)
   Genes: WP_070971056.1

12. Ribulose 5-phosphate 3-epimerase, EC 5.1.3.1
   D-Ribulose 5-phosphate <-> D-Xylulose 5-phosphate  (cytosol)
   Genes: WP_070970683.1

13. Ribose-5-phosphate isomerase, EC 5.3.1.6
   Alpha-D-Ribose 5-phosphate <-> D-Ribulose 5-phosphate  (cytosol)
   Genes: WP_070963469.1 or WP_070965553.1

Genes: WP_070966937.1, WP_070963283.1, WP_070971052.1, WP_070967294.1, WP_070971056.1, WP_070963683.1, WP_070970683.1, WP_070963469.1, WP_070965553.1, WP_070965521.1, WP_070963462.1, WP_070963812.1, WP_070972904.1